Vitamin B6 metabolism in Sulfolobus acidocaldarius N8
Subsystem of Path2Models BMID000000142097, a genome-scale metabolic model of Sulfolobus acidocaldarius N8. It holds 2 reactions and 4 genes.
The model assigns no subsystems; reactions are grouped by the KEGG pathway of their KEGG reaction, so a group may be only a fragment of its pathway. Arrows are two-way because the pipeline did not curate directions.

1. Pyridoxal 5-phosphate synthase, EC 4.3.3.6
   H(+) + pyridoxal 5'-phosphate + 3 H2O + L-glutamate + phosphate <-> D-ribulose 5-phosphate(2-) + L-glutamine zwitterion + D-glyceraldehyde 3-phosphate  (intracellular)
   Genes: pdxT [SacN8_07545] or pdxS [SacN8_07540]
   KEGG R07456

2. O-Phospho-4-hydroxy-L-threonine phospho-lyase (adding water), EC 4.2.3.1
   H2O + 4-(phosphonooxy)-L-threonine <-> 4-hydroxy-L-threonine + phosphate  (intracellular)
   Genes: SACN8_RS04885 [SacN8_04960] or thrC [SacN8_06880]
   KEGG R05086